De Novo Triacylglycerol Biosynthesis TG(14:1(9Z)/18:2(9Z,12Z)/22:0) (SMP0088537, PW089556)

Organism: Rattus norvegicus
Category: Metabolic

Description
A triglyceride (TG, triacylglycerol, TAG, or triacylglyceride) is an ester derived from glycerol and three fatty acids. Triglycerides are the main constituents of body fat in humans and other animals, as well as vegetable fat. They are also present in the blood to enable the bidirectional transference of adipose fat and blood glucose from the liver, and are a major component of human skin oils (Wikipedia). De novo biosynthesis of triglycerides is also known as the phosphatidic acid pathway, and it is mainly associated with the liver and adipose tissue. All membrane-localized enzymes are coloured dark green in the image. First, dihydroxyacetone phosphate (or glycerone phosphate) from glycolysis is used by the cytosolic enzyme glycerol-3-phosphate dehydrogenase [NAD(+)] to synthesize sn-glycerol 3-phosphate. Second, the mitochondrial outer membrane enzyme glycerol-3-phosphate acyltransferase esterifies an acyl-group to the sn-1 position of sn-glycerol 3-phosphate to form 1-acyl-sn-glycerol 3-phosphate (lysophosphatidic acid or LPA). The next three steps are localized to the endoplasmic reticulum membrane. The enzyme 1-acyl-sn-glycerol-3-phosphate acyltransferase converts LPA into phosphatidic acid (1,2-diacyl-sn-glycerol 3-phosphate) by esterifying an acyl-group to the sn-2 position of the glycerol backbone. Next, magnesium-dependent phosphatidate phosphatase catalyzes the conversion of phosphatidic acid into diacylglycerol. Last, the enzyme diacylglycerol O-acyltransferase synthesizes triacylglycerol from diacylglycerol and a fatty acyl-CoA.

Reactions and transport
1. NADH + Dihydroxyacetone phosphate + Hydrogen Ion => NAD + Glycerol 3-phosphate; catalyst: Glycerol-3-phosphate dehydrogenase [NAD(+)], cytoplasmic (Gpd1l)
2. Myristoleoyl-CoA + Glycerol 3-phosphate => Coenzyme A + LPA(14:1(9Z)/0:0); catalyst: Glycerol-3-phosphate acyltransferase 2, mitochondrial (Gpat2)
3. Transport: LPA(14:1(9Z)/0:0) [Mitochondrial Outer Membrane] => LPA(14:1(9Z)/0:0) [Endoplasmic Reticulum Membrane]
4. Linoleoyl-CoA + LPA(14:1(9Z)/0:0) => Coenzyme A + PA(14:1(9Z)/18:2(9Z,12Z)); catalyst: 1-acylglycerol-3-phosphate O-acyltransferase 1
5. Water + PA(14:1(9Z)/18:2(9Z,12Z)) => DG(14:1(9Z)/18:2(9Z,12Z)/0:0) + Phosphate; catalyst: Lipin 2
6. Docosanoyl-CoA + DG(14:1(9Z)/18:2(9Z,12Z)/0:0) => Coenzyme A + TG(14:1(9Z)/18:2(9Z,12Z)/22:0); catalyst: Diacylglycerol O-acyltransferase (Dgat1)

Linked pathways
Glycolysis via Dihydroxyacetone phosphate

Proteins
Glycerol-3-phosphate dehydrogenase [NAD(+)] (Gpd1l, D3ZAP9); Glycerol-3-phosphate acyltransferase 2, mitochondrial (Gpat2, D3ZI76); 1-acylglycerol-3-phosphate O-acyltransferase 1; Lipin 2; Diacylglycerol O-acyltransferase 1 (Dgat1, Q9ERM3)

Metabolites
Coenzyme A; DG(14:1(9Z)/18:2(9Z,12Z)/0:0); Dihydroxyacetone phosphate; Docosanoyl-CoA; Glycerol 3-phosphate; Hydrogen Ion; LPA(14:1(9Z)/0:0); Linoleoyl-CoA; Myristoleoyl-CoA; NAD; NADH; PA(14:1(9Z)/18:2(9Z,12Z)); Phosphate; TG(14:1(9Z)/18:2(9Z,12Z)/22:0); Water